One subsystem of cobra_roundp3_ymodel (molecular-systems-biology/combined_thermo_13cmfa), a genome-scale metabolic model of an organism or community that the file does not name: 78 reactions.
The model file names no subsystems; reactions are grouped by the subsystem or pathway that their identifiers have in BiGG, VMH, KEGG or MetaCyc, so a group may be only a fragment of its pathway.

1. ACt-1+H
   Acetate [extracellular space] + 0.864 H+ [extracellular space] <-> Acetate [cytosol] + H+ [cytosol]

2. ACt-1
   Acetate [extracellular space] + charge [cytosol] <-> Acetate [cytosol] + 0.136 H+ [extracellular space] + charge [extracellular space]

3. ACtm-1
   Acetate [cytosol] + charge [mitochondrion] <-> Acetate [mitochondrion] + charge [cytosol]

4. ACtm-1+H
   Acetate [cytosol] + H+ [cytosol] <-> Acetate [mitochondrion] + H+ [mitochondrion]

5. NADH2-u6m
   NADH [mitochondrion] + Ubiquinone-8 [cytosol] + H+ [mitochondrion] + 2 charge [mitochondrion] <-> NAD+ [mitochondrion] + Ubiquinol-8 [cytosol] + 2 charge [cytosol]

6. ComplexII
   Ubiquinone-8 [cytosol] + Succinate [mitochondrion] + 2 charge [cytosol] <-> Fumarate [mitochondrion] + Ubiquinol-8 [cytosol] + 2 charge [mitochondrion]

7. ComplexIII
   2 Ferricytochrome c C42H52FeN8O6S2 [cytosol] + Ubiquinol-8 [cytosol] + 2 H+ [mitochondrion] + 2 charge [mitochondrion] <-> 2 Ferrocytochrome c C42H53FeN8O6S2 [cytosol] + Ubiquinone-8 [cytosol] + 4 H+ [cytosol] + 2 charge [cytosol]

8. ComplexIV
   2 Ferrocytochrome c C42H53FeN8O6S2 [cytosol] + 0.5 O2 [mitochondrion] + 4 H+ [mitochondrion] + 4 charge [mitochondrion] <-> 2 Ferricytochrome c C42H52FeN8O6S2 [cytosol] + H2O [mitochondrion] + 2 H+ [cytosol] + 4 charge [cytosol]

9. ATPASE
   ATP C10H12N5O13P3 [cytosol] + H2O [cytosol] + 0.26 H+ [cytosol] + 1.001 charge [cytosol] <-> ADP C10H12N5O10P2 [cytosol] + Phosphate [cytosol] + H+ [extracellular space] + charge [extracellular space]

10. POSQt
   charge [extracellular space] <-> charge [cytosol]

11. POSQtm
   charge [cytosol] <-> charge [mitochondrion]

12. IONPUMPm
   ATP C10H12N5O13P3 [mitochondrion] + H2O [mitochondrion] + charge [mitochondrion] <-> ADP C10H12N5O10P2 [mitochondrion] + Phosphate [mitochondrion] + 0.89 H+ [mitochondrion] + charge [cytosol]

13. IONPUMP
   ATP C10H12N5O13P3 [cytosol] + H2O [cytosol] + charge [cytosol] <-> ADP C10H12N5O10P2 [cytosol] + Phosphate [cytosol] + 0.74 H+ [cytosol] + charge [extracellular space]

14. CO2t-1
   Bicarbonate [extracellular space] + charge [cytosol] <-> Bicarbonate [cytosol] + charge [extracellular space]

15. NH3t+1
   Ammonia [extracellular space] + charge [extracellular space] <-> Ammonia [cytosol] + charge [cytosol]

16. PIt-1
   Phosphate [extracellular space] + charge [cytosol] <-> Phosphate [cytosol] + 0.834 H+ [cytosol] + charge [extracellular space]

17. PYRt-1
   Pyruvate [extracellular space] + charge [cytosol] <-> Pyruvate [cytosol] + charge [extracellular space]

18. SO4t-2+H
   Sulfate [extracellular space] + H+ [extracellular space] + charge [cytosol] <-> Sulfate [cytosol] + H+ [cytosol] + charge [extracellular space]

19. SO4t-2
   Sulfate [extracellular space] + 2 charge [cytosol] <-> Sulfate [cytosol] + 2 charge [extracellular space]

20. SUCCt-2+H
   Succinate [extracellular space] + 0.466 H+ [extracellular space] + charge [cytosol] <-> Succinate [cytosol] + H+ [cytosol] + charge [extracellular space]

21. SUCCt-2
   Succinate [extracellular space] + 2 charge [cytosol] <-> Succinate [cytosol] + 0.534 H+ [extracellular space] + 2 charge [extracellular space]

22. MALTt+1
   Maltose C12H22O11 [extracellular space] + H+ [extracellular space] + charge [extracellular space] <-> Maltose C12H22O11 [cytosol] + H+ [cytosol] + charge [cytosol]

23. 2OBUTtm-1
   2-Oxobutanoate [cytosol] + charge [mitochondrion] <-> 2-Oxobutanoate [mitochondrion] + charge [cytosol]

24. 2OBUTtm-1+H
   2-Oxobutanoate [cytosol] + H+ [cytosol] <-> 2-Oxobutanoate [mitochondrion] + H+ [mitochondrion]

25. 3MOBtm-1
   3-Methyl-2-oxobutanoate [cytosol] + charge [mitochondrion] <-> 3-Methyl-2-oxobutanoate [mitochondrion] + charge [cytosol]

26. 3MOBtm-1+H
   3-Methyl-2-oxobutanoate [cytosol] + H+ [cytosol] <-> 3-Methyl-2-oxobutanoate [mitochondrion] + H+ [mitochondrion]

27. 3MOPtm-1
   (S)-3-Methyl-2-oxopentanoate [cytosol] + charge [mitochondrion] <-> (S)-3-Methyl-2-oxopentanoate [mitochondrion] + charge [cytosol]

28. 3MOPtm-1+H
   (S)-3-Methyl-2-oxopentanoate [cytosol] + H+ [cytosol] <-> (S)-3-Methyl-2-oxopentanoate [mitochondrion] + H+ [mitochondrion]

29. ADPATPtm-4-2
   ADP C10H12N5O10P2 [cytosol] + ATP C10H12N5O13P3 [mitochondrion] + 1.006 H+ [cytosol] + 2.1 charge [cytosol] <-> ADP C10H12N5O10P2 [mitochondrion] + ATP C10H12N5O13P3 [cytosol] + 0.99 H+ [mitochondrion] + 2.1 charge [mitochondrion]

30. ADPATPtm-4-3
   ADP C10H12N5O10P2 [cytosol] + ATP C10H12N5O13P3 [mitochondrion] + 0.01 H+ [mitochondrion] + 0.006 H+ [cytosol] + 1.1 charge [cytosol] <-> ADP C10H12N5O10P2 [mitochondrion] + ATP C10H12N5O13P3 [cytosol] + 1.1 charge [mitochondrion]

31. CITMALtm-3-2
   Citrate [cytosol] + mal-L [mitochondrion] + charge [mitochondrion] <-> Citrate [mitochondrion] + mal-L [cytosol] + charge [cytosol]

32. CO2tm-1
   Bicarbonate [cytosol] + charge [mitochondrion] <-> Bicarbonate [mitochondrion] + charge [cytosol]

33. GLUtm-1
   glu-L [cytosol] + charge [mitochondrion] <-> glu-L [mitochondrion] + charge [cytosol]

34. GLXtm-1
   Glyoxylate [cytosol] + charge [mitochondrion] <-> Glyoxylate [mitochondrion] + charge [cytosol]

35. NH3tm+1
   Ammonia [cytosol] + charge [cytosol] <-> Ammonia [mitochondrion] + charge [mitochondrion]

36. OAAtm-2+H
   Oxaloacetate [cytosol] + H+ [cytosol] + charge [mitochondrion] <-> Oxaloacetate [mitochondrion] + H+ [mitochondrion] + charge [cytosol]

37. OAAtm-2
   Oxaloacetate [cytosol] + 2 charge [mitochondrion] <-> Oxaloacetate [mitochondrion] + 2 charge [cytosol]

38. ORNtm+1
   Ornithine [cytosol] + charge [cytosol] <-> Ornithine [mitochondrion] + charge [mitochondrion]

39. PItm-2+H
   Phosphate [cytosol] + 0.834 H+ [cytosol] + charge [mitochondrion] <-> Phosphate [mitochondrion] + H+ [mitochondrion] + charge [cytosol]

40. PItm-2
   Phosphate [cytosol] + 2 charge [mitochondrion] <-> Phosphate [mitochondrion] + 0.166 H+ [cytosol] + 2 charge [cytosol]

41. PYRtm-1
   Pyruvate [cytosol] + charge [mitochondrion] <-> Pyruvate [mitochondrion] + charge [cytosol]

42. biomass_ce
   Biomass: total [cytosol] + 1.2 charge [cytosol] -> Biomass: total [extracellular space] + 1.2 charge [extracellular space]

43. PYRtm-1+H
   Pyruvate [cytosol] + H+ [cytosol] <-> Pyruvate [mitochondrion] + H+ [mitochondrion]

44. ORNtm+1-H
   Ornithine [cytosol] + H+ [mitochondrion] <-> Ornithine [mitochondrion] + H+ [cytosol]

45. OAAtm-2+2H
   Oxaloacetate [cytosol] + 2 H+ [cytosol] <-> Oxaloacetate [mitochondrion] + 2 H+ [mitochondrion]

46. GLXtm-1+H
   Glyoxylate [cytosol] + H+ [cytosol] <-> Glyoxylate [mitochondrion] + H+ [mitochondrion]

47. ASPGLUtm-1-1
   asp-L [cytosol] + glu-L [mitochondrion] <-> asp-L [mitochondrion] + glu-L [cytosol]

48. GLUtm-1+H
   glu-L [cytosol] + H+ [cytosol] <-> glu-L [mitochondrion] + H+ [mitochondrion]

49. CO2tm-1+H
   Bicarbonate [cytosol] + H+ [cytosol] <-> Bicarbonate [mitochondrion] + H+ [mitochondrion]

50. CITICITtm-3-3
   Citrate [cytosol] + Isocitrate [mitochondrion] <-> Citrate [mitochondrion] + Isocitrate [cytosol]

51. CITMALtm-3+H-2
   Citrate [cytosol] + mal-L [mitochondrion] + H+ [cytosol] <-> Citrate [mitochondrion] + mal-L [cytosol] + H+ [mitochondrion]

52. AKGMALtm-2-2
   2-Oxoglutarate [cytosol] + mal-L [mitochondrion] <-> 2-Oxoglutarate [mitochondrion] + mal-L [cytosol]

53. 2OXOADPAKGtm-2-2
   aka [mitochondrion] + 2-Oxoglutarate [cytosol] <-> aka [cytosol] + 2-Oxoglutarate [mitochondrion]

54. MALPItm-2-2
   mal-L [cytosol] + Phosphate [mitochondrion] + 0.166 H+ [cytosol] <-> mal-L [mitochondrion] + Phosphate [cytosol]

55. SUCCt-2+2H
   Succinate [extracellular space] + 1.466 H+ [extracellular space] <-> Succinate [cytosol] + 2 H+ [cytosol]

56. SUCCPItm-2-2
   Phosphate [mitochondrion] + Succinate [cytosol] + 0.166 H+ [cytosol] <-> Phosphate [cytosol] + Succinate [mitochondrion]

57. SUCFUMtm-2-2
   Fumarate [mitochondrion] + Succinate [cytosol] <-> Fumarate [cytosol] + Succinate [mitochondrion]

58. SO4t-2+2H
   Sulfate [extracellular space] + 2 H+ [extracellular space] <-> Sulfate [cytosol] + 2 H+ [cytosol]

59. PYRt-1+H
   Pyruvate [extracellular space] + H+ [extracellular space] <-> Pyruvate [cytosol] + H+ [cytosol]

60. CO2t-1+H
   Bicarbonate [extracellular space] + H+ [extracellular space] <-> Bicarbonate [cytosol] + H+ [cytosol]

61. ETOHt+0
   Ethanol [extracellular space] <-> Ethanol [cytosol]

62. ETOHtm+0
   Ethanol [cytosol] <-> Ethanol [mitochondrion]

63. GLCt+0
   glc-D [extracellular space] <-> glc-D [cytosol]

64. GLYCt+0
   Glycerol [cytosol] <-> Glycerol [extracellular space]

65. H2Ot+0
   H2O [extracellular space] <-> H2O [cytosol]

66. NH3t+1-H
   Ammonia [extracellular space] + H+ [cytosol] <-> Ammonia [cytosol] + H+ [extracellular space]

67. PIt-1+H
   Phosphate [extracellular space] + H+ [extracellular space] <-> Phosphate [cytosol] + 1.834 H+ [cytosol]

68. ACALDtm+0
   Acetaldehyde [cytosol] <-> Acetaldehyde [mitochondrion]

69. ALAtm+0
   ala-L [cytosol] <-> ala-L [mitochondrion]

70. GLNtm+0
   gln-L [cytosol] <-> gln-L [mitochondrion]

71. GLYtm+0
   Glycine [cytosol] <-> Glycine [mitochondrion]

72. H2Otm+0
   H2O [cytosol] <-> H2O [mitochondrion]

73. NH3tm+1-H
   Ammonia [cytosol] + H+ [mitochondrion] <-> Ammonia [mitochondrion] + H+ [cytosol]

74. O2tm+0
   O2 [cytosol] <-> O2 [mitochondrion]

75. PItm-2+2H
   Phosphate [cytosol] + 1.834 H+ [cytosol] <-> Phosphate [mitochondrion] + 2 H+ [mitochondrion]

76. THRtm+0
   thr-L [cytosol] <-> thr-L [mitochondrion]

77. GALt+0
   D-Galactose [extracellular space] <-> D-Galactose [cytosol]

78. Mant+0
   D-Mannose [extracellular space] <-> D-Mannose [cytosol]

Subsystem: Transport